Biosynthesis of type II polyketide backbone in Verrucosispora maris (strain AB-18-032)
Subsystem of Path2Models BMID000000140965, a genome-scale metabolic model of Verrucosispora maris (strain AB-18-032). It holds 4 reactions and 3 genes.
The model assigns no subsystems; reactions are grouped by the KEGG pathway of their KEGG reaction, so a group may be only a fragment of its pathway. Arrows are two-way because the pipeline did not curate directions.

1. R09258, EC 2.3.1.-
   8 CoA + 8 CO(2) + 3,5,7,9,11,13,15-Heptaoxo-hexadecanoyl-[acp] <=> 8 malonyl-CoA(5-) + holo-[acyl-carrier protein]  (intracellular)
   Genes: VAB18032_18165 or VAB18032_18170 or VAB18032_18175

2. R06635, EC 2.3.1.-
   7 CoA + 7 CO(2) + 3,5,7,9,11,13,15-Heptaoxo-hexadecanoyl-[acp] <=> acetyl-CoA(4-) + 7 malonyl-CoA(5-) + holo-[acyl-carrier protein]  (intracellular)
   Genes: VAB18032_18165 or VAB18032_18170 or VAB18032_18175

3. R06637, EC 2.3.1.-
   7 CoA + 7 CO(2) + 3,5,7,9,11,13,15-Heptaoxo-octadecanoyl-[acp] <=> butanoyl-CoA + 7 malonyl-CoA(5-) + holo-[acyl-carrier protein]  (intracellular)
   Genes: VAB18032_18165 or VAB18032_18170 or VAB18032_18175

4. R09259
   3,5,7,9,11,13,15-Heptaoxo-hexadecanoyl-[acp] <=> 7,9,12-Octaketide intermediate 1  (intracellular)
   Genes: VAB18032_18165 or VAB18032_18170 or VAB18032_18175

Genes: VAB18032_18165, VAB18032_18170, VAB18032_18175